Model Exported from COBRA Toolbox (hongzhonglu/yeast_GEM_multi_omics_analysis), a genome-scale metabolic model of Saccharomyces cerevisiae S288C: subsystems with one or two reactions

Biotin metabolism
1. 8-amino-7-oxononanoate synthase
   H+ + L-alanine + pimeloyl-CoA -> 8-amino-7-oxononanoate + CO2 + CoA  (cytoplasm)
   Note: model.S(601,77) curated (PR #222)
2. biotin-[acetyl-CoA-carboxylase] ligase
   ATP + biotin + H+ -> biotinyl-5'-AMP + diphosphate  (cytoplasm)
   Genes: BPL1

Carnitine metabolism
1. carnitine O-acetyltransferase
   (R)-carnitine + acetyl-CoA -> CoA + O-acetylcarnitine  (cytoplasm)
   Genes: CAT2
2. carnitine O-acetyltransferase
   CoA + O-acetylcarnitine -> (R)-carnitine + acetyl-CoA  (cytoplasm)
   Genes: CAT2

Propanoate metabolism
1. methylglyoxal synthase
   dihydroxyacetone phosphate -> methylglyoxal + phosphate  (cytoplasm)

Superoxide metabolism
1. superoxide:superoxide oxidoreductase
   2 H+ + 2 superoxide -> hydrogen peroxide + oxygen  (cytoplasm)
   Genes: SOD2
   Note: added after new annotation (PR #142) | rxnDirection curated (PR #227)
2. superoxide:superoxide oxidoreductase
   2 H+ + 2 superoxide -> hydrogen peroxide + oxygen  (cytoplasm)
   Genes: SOD1
   Note: added after new annotation (PR #142) | rxnDirection curated (PR #227)

Transport [m, v]
1. Zinc transporter YKE4
   Zn(2+) (s_4026) <-> Zn(2+) (s_4027)  (cytoplasm)
   Genes: ZRC1 or COT1
   Note: added after new annotation (PR #142)

Cellular response to anaerobic conditions
1. succinate:NAD+ oxidoreductase
   fumarate + H+ + NADH -> NAD + succinate  (cytoplasm)
   Genes: OSM1
   Note: added after new annotation (PR #142) | rxnDirection curated (PR #227)

Ascorbate and aldarate metabolism
1. D-Glucuronolactone:NAD+ oxidoreductase
   2 H2O + NAD + D-Glucuronolactone -> 3 H+ + NADH + D-Glucarate  (cytoplasm)
   Genes: HFD1
   Note: added after new annotation (PR #142) | rxnDirection curated (PR #227)
2. 4-Trimethylammoniobutanal:NAD+ 1-oxidoreductase; 4-Trimethylammoniobutanal:NAD+ oxidoreductase
   H2O + NAD + 4-Trimethylammoniobutanal <-> 2 H+ + NADH + 4-Trimethylammoniobutanoate  (cytoplasm)
   Genes: HFD1
   Note: added after new annotation (PR #142) | model.S(601,3658) curated (PR #222)

Insect hormone biosynthesis
1. farnesal:NAD+ oxidoreductase
   H2O + NAD + 2-trans,6-trans-Farnesal <-> 2 H+ + NADH + Farnesoic acid  (cytoplasm)
   Genes: HFD1
   Note: added after new annotation (PR #142) | model.S(601,3668) curated (PR #222)

Taurine and hypotaurine metabolism
1. alkaline phosphatase
   H2O + cysteamine S-phosphate -> phosphate + cysteamine  (cytoplasm)
2. Cysteamine:oxygen oxidoreductase
   oxygen + cysteamine -> H+ + hypotaurine  (cytoplasm)